Terpenoid backbone biosynthesis in Ligilactobacillus salivarius
Subsystem of Lactobacillus salivarius strain AH4331 (Tjmoutinho/Lactobacillus), a genome-scale metabolic model of Ligilactobacillus salivarius. It holds 8 reactions and 8 genes.
The model file names no subsystems; reactions are grouped by the subsystem or pathway that their identifiers have in BiGG, VMH, KEGG or MetaCyc, so a group may be only a fragment of its pathway.

reaction | equation | compartment | EC | gene rule | PMID
ATP:(R)-mevalonate 5-phosphotransferase | ATP + Mevalonic acid ⇌ ADP + H+ + 5-phosphomevalonate | cytosol | 2.7.1.36 | 1624__SBML_DOTCSBML_DOT__peg_._719 or 1624__SBML_DOTCSBML_DOT__peg_._1535 | -
ATP:(R)-5-phosphomevalonate phosphotransferase | ATP + H+ + 5-phosphomevalonate ⇌ ADP + 5-diphosphomevalonate | cytosol | 2.7.4.2 | 1624__SBML_DOTCSBML_DOT__peg_._717 | -
ATP:(R)-5-diphosphomevalonate carboxy-lyase (adding ATP; isopentenyl-diphosphate-forming) | ATP + 5-diphosphomevalonate → ADP + Phosphate + CO2 + Isopentenyldiphosphate | cytosol | 4.1.1.33 | 1624__SBML_DOTCSBML_DOT__peg_._718 | -
Isopentenyl-diphosphate delta3-delta2-isomerase | Isopentenyldiphosphate ⇌ DMAPP | cytosol | 5.3.3.2 | 1624__SBML_DOTCSBML_DOT__peg_._716 | -
Dimethylallyl-diphosphate:isopentenyl-diphosphate | Isopentenyldiphosphate + DMAPP → PPi + H+ + Geranyldiphosphate | cytosol | 2.5.1.1 | 1624__SBML_DOTCSBML_DOT__peg_._569 | -
Geranyl-diphosphate:isopentenyl-diphosphate geranyltrans-transferase | Isopentenyldiphosphate + Geranyldiphosphate → PPi + H+ + Farnesyldiphosphate | cytosol | 2.5.1.10 | 1624__SBML_DOTCSBML_DOT__peg_._569 or 1624__SBML_DOTCSBML_DOT__peg_._569 | -
Undecaprenyl diphosphate synthase | 8 Isopentenyldiphosphate + Farnesyldiphosphate ⇌ 8 PPi + 8 H+ + Bactoprenyl diphosphate | cytosol | 2.5.1.31 | 1624__SBML_DOTCSBML_DOT__peg_._596 | -
(R)-Mevalonate:NAD+ oxidoreductase (CoA-acetylating) | 2 NAD + CoA + Mevalonic acid ⇌ 2 NADH + 2 H+ + HMG-CoA | cytosol | 1.1.1.88 | 1624__SBML_DOTCSBML_DOT__peg_._206 | -